Miscellaneous in Helicobacter pylori Hp M9
Subsystem of AGORA2 Helicobacter pylori Hp M9, a genome-scale metabolic model of Helicobacter pylori Hp M9, version 2.01. It holds 11 reactions and 19 genes.
Reactions are grouped by the subsystem they have in other AGORA2 strains.

1. Amide hydrolase (AMDH)
   Amide + H2O <=> R total + Ammonium  (cytoplasm)
   Genes: AYS56_RS04230

2. cyclic 2,3-diphosphoglycerate synthase (CSDPGS)
   2,3-bisphosphonato-D-glycerate(5-) + ATP + H+ <=> ADP + Cyclic 2,3-bisphospho-D-glycerate + phosphate  (cytoplasm)
   Genes: AYS56_RS02690

3. D-Glyceraldehyde 3-phosphate phosphatase (GLYALDPP)
   L-arginine + Glyceraldehyde 3-phosphate <=> H+ + L-N2-(2-Carboxyethyl)arginine + phosphate  (cytoplasm)
   Genes: AYS56_RS03700 or WP_000346452.1

4. Carboxylic Acid Dissociation (H2CO3D), EC 4.2.1.1
   CO2 + H2O <=> H+ + Bicarbonate  (cytoplasm)
   Genes: WP_001879025.1 or AYS56_RS05925 or AYS56_RS07950 or WP_001879301.1 or WP_000650235.1

5. S-Adenosyl-L-Methionine:tRNA Guanine N7-Methyltransferase; (HMR_9520), EC 2.1.1.33
   tRNA-Containing-N7-Methylguanine + S-Adenosyl-L-homocysteine + H+ <=> tRNA-Guanine + S-Adenosyl-L-methionine  (cytoplasm)
   Genes: WP_001911065.1 or WP_000278652.1

6. Aminoacyl-tRNA Aminoacylhydrolase (HMR_9522), EC 3.1.1.29
   N-Substituted-Aminoacyl-tRNA + H2O => N-Substituted-Amino-Acid + tRNA  (cytoplasm)
   Genes: AYS56_RS02940

7. alcohol:NAD+ oxidoreductase (OHNADOR)
   2-Hydroxymethylnaphthalene + NAD+ <=> 2-Naphthaldehyde + H+ + NADH  (cytoplasm)
   Genes: AYS56_RS01280 or AYS56_RS07585

8. alcohol:NAD+ oxidoreductase (OHOR)
   1-Hydroxymethylnaphthalene + NAD+ <=> 1-Naphthaldehyde + H+ + NADH  (cytoplasm)
   Genes: AYS56_RS07585 or AYS56_RS01280

9. primary_alcohol:NAD+ oxidoreductase (POHNADOR)
   Primary alcohol + NAD+ <=> Aldehyde + H+ + NADH  (cytoplasm)
   Genes: AYS56_RS01280 or AYS56_RS07585

10. Peroxidase (Multiple Substrates) (PRDX), EC 1.11.1.21, 1.11.1.6, 1.11.1.7
   Hydrogen peroxide + methanol => formaldehyde + 2 H2O  (cytoplasm)
   Genes: WP_000719599.1 or WP_000247319.1 or AYS56_RS02850 or AYS56_RS04810 or WP_000961638.1

11. Secondary_alcohol:NAD+ oxidoreductase (SOHOR)
   Secondary alcohol + NAD+ <=> H+ + Ketone + NADH  (cytoplasm)
   Genes: AYS56_RS07585 or AYS56_RS01280

Genes: AYS56_RS04230, AYS56_RS02690, AYS56_RS03700, WP_000346452.1, WP_001879025.1, AYS56_RS05925, AYS56_RS07950, WP_001879301.1, WP_000650235.1, WP_001911065.1, WP_000278652.1, AYS56_RS02940, AYS56_RS01280, AYS56_RS07585, WP_000719599.1, WP_000247319.1, AYS56_RS02850, AYS56_RS04810, WP_000961638.1